Pathway: Flagellar assembly - Acidovorax sp. RAC01
KEGG pathway acra02040
Organism: Acidovorax sp. RAC01 (Prokaryotes > Bacteria > Betaproteobacteria > Acidovorax)
The steps and any description are KEGG's general ones. This genome's genes are matched to them by orthology.
Class: Cellular Processes > Cell motility

Genes
  BSY15_95: flagellar hook-basal body complex FliE family protein [K02408]
  BSY15_916: flagellar P-ring family protein [K02394]
  flgJ (BSY15_917): flagellar rod assembly protein/muramidase FlgJ [K02395]
  flgK (BSY15_918): flagellar hook-associated protein FlgK [K02396]
  flgL (BSY15_919): flagellar hook-associated protein 3 [K02397]
  BSY15_533: hypothetical protein [K02406]
  rpoD (BSY15_2796): RNA polymerase sigma factor RpoD [K03086]
  BSY15_403: flagellar transcriptional activator family protein [K02403]
  BSY15_404: flagellar transcriptional activator family protein [K02402]
  rpoN (BSY15_1115): RNA polymerase sigma-54 factor [K03092]
